SRR9206360.asm1 (Gibbons-Lab/2021_microbiome_course_data): Murein Recycling
Organism: an organism or community that the file does not name
35 reactions and 17 genes.
The model file names no subsystems; reactions are grouped by the subsystem or pathway that their identifiers have in BiGG, VMH, KEGG or MetaCyc, so a group may be only a fragment of its pathway.

1. D-alanine-D-alanine dipeptidase (ALAALAD), EC 3.4.13.22
   D-Alanyl-D-alanine + H2O → 2 D-Alanine  (cytosol)
   Genes: k141_50_356
   Rhea 20661, 20662; KEGG R07651; MetaNetX MNXR95675

2. L-alanyl-gamma-glutamate epimerase (ALAGLUE), EC 5.1.1.20
   L-alanine-D-glutamate ⇌ L-alanine-L-glutamate  (cytosol)
   Rhea 28394, 28395; KEGG R10938; MetaNetX MNXR95690

3. L-alanyl-gamma-L-glutamate peptidase (LALGP), EC 3.4.13.18
   L-alanine-L-glutamate + H2O → L-Alanine + L-Glutamate  (cytosol)
   Genes: k141_100_118 or k141_29_113
   Rhea 29335, 29336; MetaNetX MNXR101011

4. Murein D,D-endopeptidase (murein3px4p) (periplasm) (MDDEP2pp)
   H2O + Two disacharide linked murein units, tripeptide crosslinked tetrapeptide (A2pm->D-ala) (middle of chain) → Two linked disacharide tetrapeptide and tripeptide murein units (uncrosslinked, middle of chain)  (periplasm)
   Genes: k141_29_130 or k141_7_55 or k141_82_94
   MetaNetX MNXR101435

5. Murein lytic transglycosylase (murein4p3p) (periplasm) (MLTGY2pp)
   Two linked disacharide tetrapeptide and tripeptide murein units (uncrosslinked, middle of chain) → N-Acetyl-D-glucosamine(anhydrous)N-Acetylmuramyl-tripeptide + N-Acetyl-D-glucosamine(anhydrous)N-Acetylmuramyl-tetrapeptide  (periplasm)
   Genes: k141_26_59 or k141_29_127 or k141_79_9
   MetaNetX MNXR143246

6. N-Acetyl-D-glucosamine(anhydrous)N-Acetylmuramyl-tripeptide amidase (periplasm) (AGM3PApp)
   N-Acetyl-D-glucosamine(anhydrous)N-Acetylmuramyl-tripeptide + H2O → L-alanine-D-glutamate-meso-2,6-diaminoheptanedioate + N-Acetyl-D-glucosamine(anhydrous)N-Acetylmuramic acid  (periplasm)
   Genes: k141_83_183
   MetaNetX MNXR95543

7. GlcNAc-anhMurNAc transport in via proton symport (periplasm) (AGMt2pp)
   N-Acetyl-D-glucosamine(anhydrous)N-Acetylmuramic acid [periplasm] + H+ [periplasm] → N-Acetyl-D-glucosamine(anhydrous)N-Acetylmuramic acid [cytosol] + H+ [cytosol]
   Genes: k141_50_270
   MetaNetX MNXR95555

8. N-Acetyl-D-glucosamine(anhydrous)N-Acetylmuramyl beta -1,4-N-acetylglucosaminidase (AGMH)
   N-Acetyl-D-glucosamine(anhydrous)N-Acetylmuramic acid + H2O → N-Acetyl-D-glucosamine + 1,6-anhydrous-N-Acetylmuramate  (cytosol)
   Genes: k141_101_21 or k141_50_222
   MetaNetX MNXR95550

9. N-acetylglucosamine kinase (ACGAMK), EC 2.7.1.59
   N-Acetyl-D-glucosamine + ATP → N-Acetyl-D-glucosamine 6-phosphate + ADP + H+  (cytosol)
   Rhea 17417, 17418; KEGG R01201; MetaNetX MNXR95249

10. 1,6-anhydrous-N-Acetylmuramate kinase (ANHMK)
   1,6-anhydrous-N-Acetylmuramate + ATP + H2O → N-acetylmuramate 6-phosphate + ADP + H+  (cytosol)
   MetaNetX MNXR95840

11. GlcNAc-anhMurNAc tripeptide transport in via proton symport (periplasm) (AGM3Pt2pp)
   N-Acetyl-D-glucosamine(anhydrous)N-Acetylmuramyl-tripeptide [periplasm] + H+ [periplasm] → N-Acetyl-D-glucosamine(anhydrous)N-Acetylmuramyl-tripeptide [cytosol] + H+ [cytosol]
   Genes: k141_50_270
   MetaNetX MNXR95545

12. N-Acetyl-D-glucosamine(anhydrous)N-Acetylmuramyl-tripeptide amidase (AGM3PA)
   N-Acetyl-D-glucosamine(anhydrous)N-Acetylmuramyl-tripeptide + H2O → L-alanine-D-glutamate-meso-2,6-diaminoheptanedioate + N-Acetyl-D-glucosamine(anhydrous)N-Acetylmuramic acid  (cytosol)
   Genes: k141_83_183
   MetaNetX MNXR95543

13. UDP-N-acetylmuramate:L-alanyl-gamma-D-glutamyl-meso-diaminopimelate ligase (UM3PL)
   L-alanine-D-glutamate-meso-2,6-diaminoheptanedioate + ATP + UDP-N-acetylmuramate → ADP + H+ + Phosphate + UDP-N-acetylmuramoyl-L-alanyl-D-gamma-glutamyl-meso-2,6-diaminopimelate  (cytosol)
   Genes: k141_50_105
   MetaNetX MNXR143440

14. N-Acetyl-D-glucosamine(anhydrous)N-Acetylmuramyl-tripeptide beta -1,4-N-acetylglucosaminidase (AGM3PH)
   N-Acetyl-D-glucosamine(anhydrous)N-Acetylmuramyl-tripeptide + H2O → N-Acetyl-D-glucosamine + 1,6-anhydrous-N-Acetylmuramyl-tripeptide  (cytosol)
   Genes: k141_101_21 or k141_50_222
   MetaNetX MNXR95544

15. Anhydrous-N-Acetylmuramyl-tripeptide amidase (AM3PA)
   1,6-anhydrous-N-Acetylmuramyl-tripeptide + H2O → L-alanine-D-glutamate-meso-2,6-diaminoheptanedioate + 1,6-anhydrous-N-Acetylmuramate  (cytosol)
   Genes: k141_83_183
   MetaNetX MNXR95792

16. N-Acetyl-D-glucosamine(anhydrous)N-Acetylmuramyl-tetrapeptide amidase (periplasm) (AGM4PApp)
   N-Acetyl-D-glucosamine(anhydrous)N-Acetylmuramyl-tetrapeptide + H2O → L-alanine-D-glutamate-meso-2,6-diaminoheptanedioate-D-alanine + N-Acetyl-D-glucosamine(anhydrous)N-Acetylmuramic acid  (periplasm)
   Genes: k141_83_183
   MetaNetX MNXR95546

17. Tetrapeptide L,D-carboxypeptidase (periplasm) (4PCPpp)
   L-alanine-D-glutamate-meso-2,6-diaminoheptanedioate-D-alanine + H2O → L-alanine-D-glutamate-meso-2,6-diaminoheptanedioate + D-Alanine  (periplasm)
   Genes: k141_7_55
   MetaNetX MNXR95049

18. N-Acetyl-D-glucosamine(anhydrous)N-Acetylmuramyl-tetrapeptide L,D-carboxypeptidase (periplasmic) (AGM4PCPpp)
   N-Acetyl-D-glucosamine(anhydrous)N-Acetylmuramyl-tetrapeptide + H2O → D-Alanine + N-Acetyl-D-glucosamine(anhydrous)N-Acetylmuramyl-tripeptide  (periplasm)
   Genes: k141_7_55
   MetaNetX MNXR95547

19. GlcNAc-anhMurNAc tetrapeptide transport in via proton symport (periplasm) (AGM4Pt2pp)
   N-Acetyl-D-glucosamine(anhydrous)N-Acetylmuramyl-tetrapeptide [periplasm] + H+ [periplasm] → N-Acetyl-D-glucosamine(anhydrous)N-Acetylmuramyl-tetrapeptide [cytosol] + H+ [cytosol]
   Genes: k141_50_270
   MetaNetX MNXR95549

20. N-Acetyl-D-glucosamine(anhydrous)N-Acetylmuramyl-tetrapeptide amidase (AGM4PA)
   N-Acetyl-D-glucosamine(anhydrous)N-Acetylmuramyl-tetrapeptide + H2O → L-alanine-D-glutamate-meso-2,6-diaminoheptanedioate-D-alanine + N-Acetyl-D-glucosamine(anhydrous)N-Acetylmuramic acid  (cytosol)
   Genes: k141_83_183
   MetaNetX MNXR95546

21. Tetrapeptide L,D-carboxypeptidase (4PCP)
   L-alanine-D-glutamate-meso-2,6-diaminoheptanedioate-D-alanine + H2O → L-alanine-D-glutamate-meso-2,6-diaminoheptanedioate + D-Alanine  (cytosol)
   Genes: k141_62_74
   MetaNetX MNXR95049

22. UDP-N-acetylmuramate:L-alanyl-gamma-D-glutamyl-meso-diaminopimelate-D-alanine ligase (UM4PL)
   L-alanine-D-glutamate-meso-2,6-diaminoheptanedioate-D-alanine + ATP + UDP-N-acetylmuramate → ADP + H+ + Phosphate + UDP-N-acetylmuramoyl-L-alanyl-D-gamma-glutamyl-meso-2,6-diaminopimelate-D-alanine  (cytosol)
   Genes: k141_50_105
   MetaNetX MNXR143441

23. UDP-N-acetylmuramoyl-L-alanyl-D-gamma-glutamyl-meso-2,6-diaminopimelate-D-alanine L,D-carboxypeptidase (UM4PCP)
   H2O + UDP-N-acetylmuramoyl-L-alanyl-D-gamma-glutamyl-meso-2,6-diaminopimelate-D-alanine → D-Alanine + UDP-N-acetylmuramoyl-L-alanyl-D-gamma-glutamyl-meso-2,6-diaminopimelate  (cytosol)
   Genes: k141_62_74
   MetaNetX MNXR105116

24. N-Acetyl-D-glucosamine(anhydrous)N-Acetylmuramyl-tetrapeptide L,D-carboxypeptidase (AGM4PCP)
   N-Acetyl-D-glucosamine(anhydrous)N-Acetylmuramyl-tetrapeptide + H2O → D-Alanine + N-Acetyl-D-glucosamine(anhydrous)N-Acetylmuramyl-tripeptide  (cytosol)
   Genes: k141_62_74
   MetaNetX MNXR95547

25. N-Acetyl-D-glucosamine(anhydrous)N-Acetylmuramyl-tetrapeptide beta -1,4-N-acetylglucosaminidase (AGM4PH)
   N-Acetyl-D-glucosamine(anhydrous)N-Acetylmuramyl-tetrapeptide + H2O → N-Acetyl-D-glucosamine + 1,6-anhydrous-N-Acetylmuramyl-tetrapeptide  (cytosol)
   Genes: k141_101_21 or k141_50_222
   MetaNetX MNXR95548

26. Anhydrous-N-Acetylmuramyl-tetrapeptide amidase (AM4PA)
   1,6-anhydrous-N-Acetylmuramyl-tetrapeptide + H2O → L-alanine-D-glutamate-meso-2,6-diaminoheptanedioate-D-alanine + 1,6-anhydrous-N-Acetylmuramate  (cytosol)
   Genes: k141_83_183
   MetaNetX MNXR95793

27. Anhydrous-N-Acetylmuramyl-tetrapeptide L,D-carboxypeptidase (AM4PCP)
   1,6-anhydrous-N-Acetylmuramyl-tetrapeptide + H2O → D-Alanine + 1,6-anhydrous-N-Acetylmuramyl-tripeptide  (cytosol)
   Genes: k141_62_74
   MetaNetX MNXR95794

28. Murein D,D-endopeptidase (murein5px4p) (periplasm) (MDDEP3pp)
   H2O + Two disacharide linked murein units, pentapeptide crosslinked tetrapeptide (A2pm->D-ala) (middle of chain) → Two linked disacharide pentapeptide and tetrapeptide murein units (uncrosslinked, middle of chain)  (periplasm)
   Genes: k141_29_130 or k141_7_55 or k141_82_94
   MetaNetX MNXR101436

29. Murein D,D-endopeptidase (murein4px4px4p) (periplasm) (MDDEP4pp)
   H2O + Three disacharide linked murein units (tetrapeptide crosslinked tetrapeptide (A2pm->D-ala) & tetrapeptide corsslinked tetrapeptide (A2pm->D-ala)) (middle of chain) → Three disacharide linked murein units (tetrapeptide crosslinked tetrapeptide (A2pm->D-ala), one uncrosslinked tetrapaptide) (middle of chain)  (periplasm)
   Genes: k141_29_130 or k141_7_55 or k141_82_94
   MetaNetX MNXR143211

30. Murein lytic transglycosylase (murein4px4p4p) (periplasm) (MLTGY4pp)
   Three disacharide linked murein units (tetrapeptide crosslinked tetrapeptide (A2pm->D-ala), one uncrosslinked tetrapaptide) (middle of chain) → N-Acetyl-D-glucosamine(anhydrous)N-Acetylmuramyl-tetrapeptide + Two disacharide linked murein units, tetrapeptide corsslinked tetrapeptide (A2pm->D-ala) (middle of chain)  (periplasm)
   Genes: k141_26_59 or k141_29_127 or k141_79_9
   MetaNetX MNXR143248

31. Murein D,D-endopeptidase (murein4px4p) (periplasm) (MDDEP1pp)
   H2O + Two disacharide linked murein units, tetrapeptide corsslinked tetrapeptide (A2pm->D-ala) (middle of chain) → Two linked disacharide tetrapeptide murein units (uncrosslinked, middle of chain)  (periplasm)
   Genes: k141_29_130 or k141_7_55 or k141_82_94
   MetaNetX MNXR143210

32. Murein lytic transglycosylase (murein4p4p) (periplasm) (MLTGY1pp)
   Two linked disacharide tetrapeptide murein units (uncrosslinked, middle of chain) → 2 N-Acetyl-D-glucosamine(anhydrous)N-Acetylmuramyl-tetrapeptide  (periplasm)
   Genes: k141_26_59 or k141_29_127 or k141_79_9
   MetaNetX MNXR143245

33. Murein L,D-endopeptidase (murein3px3p) (periplasm) (MLDEP1pp)
   H2O + Two disacharide linked murein units, tripeptide crosslinked tripeptide (A2pm->A2pm) (middle of chain) → Two linked disacharide tripeptide murein units (uncrosslinked, middle of chain)  (periplasm)
   Genes: k141_29_130 or k141_50_177 or k141_71_76
   MetaNetX MNXR143242

34. Murein lytic transglycosylase (murein3p3p) (periplasm) (MLTGY3pp)
   Two linked disacharide tripeptide murein units (uncrosslinked, middle of chain) → 2 N-Acetyl-D-glucosamine(anhydrous)N-Acetylmuramyl-tripeptide  (periplasm)
   Genes: k141_26_59 or k141_29_127 or k141_79_9
   MetaNetX MNXR143247

35. Murein L,D-endopeptidase (murein5px3p) (periplasm) (MLDEP2pp)
   H2O + Two disacharide linked murein units, pentapeptide corsslinked tripeptide (A2pm->A2pm) (middle of chain) → Two linked disacharide pentapeptide and tripeptide murein units (uncrosslinked, middle of chain)  (periplasm)
   Genes: k141_29_130 or k141_50_177 or k141_71_76
   MetaNetX MNXR143243

Genes: k141_62_74, k141_7_55, k141_83_183, k141_101_21, k141_50_222, k141_50_270, k141_50_356, k141_100_118, k141_29_113, k141_29_130, k141_82_94, k141_50_177, k141_71_76, k141_26_59, k141_29_127, k141_79_9, k141_50_105